# Butanoate metabolism - Bacillus velezensis JS25R
KEGG pathway bmp00650
Organism: Bacillus velezensis JS25R (Prokaryotes > Bacteria > Bacilli > Bacillus)
The steps and any description are KEGG's general ones. This genome's genes are matched to them by orthology.
Class: Metabolism > Carbohydrate metabolism

Ketone body biosynthesis, acetyl-CoA => acetoacetate/3-hydroxybutyrate/acetone (module M00088, partly present)
(1) Acetyl-CoA <=> Acetoacetyl-CoA. 2 Acetyl-CoA <=> CoA + Acetoacetyl-CoA (R00238, EC 2.3.1.9). Catalysed by acetyl-CoA C-acetyltransferase: yhfS (NG74_01061), mmgA (NG74_02350).
(2) Acetoacetyl-CoA + Acetyl-CoA => (S)-3-Hydroxy-3-methylglutaryl-CoA. Reaction R01978. No gene is listed for this step.
(3) (S)-3-Hydroxy-3-methylglutaryl-CoA => Acetoacetate + Acetyl-CoA. (S)-3-Hydroxy-3-methylglutaryl-CoA <=> Acetyl-CoA + Acetoacetate (R01360, EC 4.1.3.4). Catalysed by hydroxymethylglutaryl-CoA lyase: yngG (NG74_01911).
(4) Acetoacetate <=> (R)-3-Hydroxybutanoate. (R)-3-Hydroxybutanoate + NAD+ <=> Acetoacetate + NADH + H+ (R01361, EC 1.1.1.30). Catalysed by 3-hydroxybutyrate dehydrogenase: bdhA_1 (NG74_01896).
(5) From the product of step 3: Acetoacetate => Acetone. Acetoacetate <=> Acetone + CO2 (R01366, EC 4.1.1.4). Catalysed by acetoacetate decarboxylase: adc (NG74_03152).

GABA (gamma-Aminobutyrate) shunt (module M00027, partly present)
(1) L-Glutamate => 4-Aminobutanoate. Reaction R00261. No gene is listed for this step.
(2) 4-Aminobutanoate <=> Succinate semialdehyde. 4-Aminobutanoate + 2-Oxoglutarate <=> Succinate semialdehyde + L-Glutamate (R01648, EC 2.6.1.19). Catalysed by 4-aminobutyrate aminotransferase / (S)-3-amino-2-methylpropionate transaminase / 5-aminovalerate transaminase: davT (NG74_00392).
(3) Succinate semialdehyde => Succinate. Succinate semialdehyde + NAD+ + H2O <=> Succinate + NADH + H+ (R00713, EC 1.2.1.16). Catalysed by succinate-semialdehyde dehydrogenase / glutarate-semialdehyde dehydrogenase: gabD (NG74_00393). Alternatively: Succinate semialdehyde + NADP+ + H2O <=> Succinate + NADPH + H+ (R00714, EC 1.2.1.16, 1.2.1.79). Catalysed by succinate-semialdehyde dehydrogenase / glutarate-semialdehyde dehydrogenase: gabD.

Further reactions
* Acetoacetate <=> Acetoacetyl-CoA. Succinyl-CoA + Acetoacetate <=> Succinate + Acetoacetyl-CoA (R00410, EC 2.8.3.5). Catalysed by 3-oxoacid CoA-transferase subunit A: scoA (NG74_01898); 3-oxoacid CoA-transferase subunit B: scoB_1 (NG74_01897).
* Acetoacetyl-CoA <=> Acetoacetate. Acetoacetyl-CoA + Acetate <=> Acetoacetate + Acetyl-CoA (R01359, EC 2.8.3.8). Catalysed by acetate CoA/acetoacetate CoA-transferase alpha subunit: atoD (NG74_02035); acetate CoA/acetoacetate CoA-transferase beta subunit: scoB_2 (NG74_02034).
* Succinate <=> Fumarate. Quinone + Succinate <=> Hydroquinone + Fumarate (R02164, EC 1.3.5.1). Catalysed by succinate dehydrogenase flavoprotein subunit: frdA (NG74_02689); succinate dehydrogenase iron-sulfur subunit: frdB (NG74_02688); succinate dehydrogenase cytochrome b subunit: sdhC (NG74_02690).
* (R)-Malate <=> Pyruvate. (R)-Malate + NAD+ <=> Pyruvate + CO2 + NADH + H+ (R00215, EC 1.1.1.83). Catalysed by tartrate dehydrogenase/decarboxylase / D-malate dehydrogenase: dmlA (NG74_00585).
* Pyruvate => (S)-2-Acetolactate. (S)-2-Acetolactate + CO2 <=> 2 Pyruvate (R00226, EC 2.2.1.6). Catalysed by acetolactate synthase I/II/III large subunit: ilvB (NG74_02667), alsS (NG74_03493); acetolactate synthase I/III small subunit: ilvH (NG74_02666).
* (S)-2-Acetolactate => (R)-Acetoin. (S)-2-Acetolactate <=> (R)-Acetoin + CO2 (R02948, EC 4.1.1.5). Catalysed by acetolactate decarboxylase: alsD (NG74_03492).
* (R)-Acetoin <=> (R,R)-Butane-2,3-diol. (R,R)-Butane-2,3-diol + NAD+ <=> (R)-Acetoin + NADH + H+ (R02946, EC 1.1.1.4). Catalysed by (R,R)-butanediol dehydrogenase / meso-butanediol dehydrogenase / diacetyl reductase: gutB_1 (NG74_00192), gutB_3 (NG74_00645).
* Diacetyl => (R)-Acetoin. (R)-Acetoin + NAD+ <=> Diacetyl + NADH + H+ (R02855, EC 1.1.1.303). Catalysed by (R,R)-butanediol dehydrogenase / meso-butanediol dehydrogenase / diacetyl reductase: gutB_1, gutB_3.
* Butanoyl-CoA <=> Butanoylphosphate. Butanoyl-CoA + Orthophosphate <=> CoA + Butanoylphosphate (R01174, EC 2.3.1.19). Catalysed by phosphate butyryltransferase: pta_1 (NG74_02342).
* Butanoyl-CoA <=> Butanoic acid. Butanoyl-CoA + Acetate <=> Butanoic acid + Acetyl-CoA (R01179, EC 2.8.3.8). Catalysed by acetate CoA/acetoacetate CoA-transferase alpha subunit: atoD; acetate CoA/acetoacetate CoA-transferase beta subunit: scoB_2.
* Butanoic acid <=> Butanoylphosphate. ATP + Butanoic acid <=> ADP + Butanoylphosphate (R01688, EC 2.7.2.7). Catalysed by butyrate kinase: buk2 (NG74_02340).
* Crotonoyl-CoA <=> (S)-3-Hydroxybutanoyl-CoA. (S)-3-Hydroxybutanoyl-CoA <=> Crotonoyl-CoA + H2O (R03026, EC 4.2.1.150). Catalysed by short-chain-enoyl-CoA hydratase: echA8 (NG74_01910).
* (S)-3-Hydroxybutanoyl-CoA <=> Acetoacetyl-CoA. (S)-3-Hydroxybutanoyl-CoA + NAD+ <=> Acetoacetyl-CoA + NADH + H+ (R01975, EC 1.1.1.35). Catalysed by 3-hydroxyacyl-CoA dehydrogenase: fadN (NG74_03145).
* (S)-3-Hydroxybutanoyl-CoA <=> Acetoacetyl-CoA. (S)-3-Hydroxybutanoyl-CoA + NADP+ <=> Acetoacetyl-CoA + NADPH + H+ (R01976, EC 1.1.1.157). Catalysed by 3-hydroxybutyryl-CoA dehydrogenase: mmgB (NG74_02349).
* meso-2,3-Butanediol <=> (S)-Acetoin. meso-2,3-Butanediol + NAD+ <=> (S)-Acetoin + NADH + H+ (R10504, EC 1.1.1.-). Catalysed by (R,R)-butanediol dehydrogenase / meso-butanediol dehydrogenase / diacetyl reductase: gutB_1, gutB_3.

Compounds on the reference map, across all species
Pyruvate; Acetyl-CoA; L-Glutamate; 2-Oxoglutarate; Succinate; Succinyl-CoA; Fumarate; Methanol; Butanoyl-CoA; Acetoacetate; Acetone; Succinate semialdehyde; Butanoic acid; Acetoacetyl-CoA; 4-Aminobutanoate; (S)-3-Hydroxy-3-methylglutaryl-CoA; (R)-Malate; Diacetyl; (R)-Acetoin; Crotonoyl-CoA; 4-Hydroxybutanoic acid; (R)-3-Hydroxybutanoate; (S)-3-Hydroxybutanoyl-CoA; Maleic acid; Butanal; (S)-Acetoin; Propan-2-ol; Vinylacetyl-CoA; Glutaconyl-1-CoA; Butanoylphosphate; 2-Hydroxyglutarate; (R,R)-Butane-2,3-diol; (S,S)-Butane-2,3-diol; 2-Hydroxyglutaryl-CoA; (R)-3-Hydroxybutanoyl-CoA; (R)-3-((R)-3-Hydroxybutanoyloxy)butanoate; (S)-2-Acetolactate; 1-Butanol; Poly-beta-hydroxybutyrate; 3-Butynoate; 3-Butyn-1-al; 3-Butyn-1-ol; 4-Hydroxybutyryl-CoA; Methyl acetate; meso-2,3-Butanediol; Propane; Butane

Related pathways
* Glycolysis / Gluconeogenesis; Citrate cycle (TCA cycle); Alanine, aspartate and glutamate metabolism; Arginine and proline metabolism; Pyruvate metabolism; Vitamin B6 metabolism
